Cardiolipin Biosynthesis CL(14:0/a-21:0/i-21:0/a-25:0) (PW204629)

Organism: Homo sapiens
Category: Metabolic

Summary:
Cardiolipin (CL) is an important component of the inner mitochondrial membrane where it constitutes about 20% of the total lipid composition. It is essential for the optimal function of numerous enzymes that are involved in mitochondrial energy metabolism (Wikipedia). Cardiolipin biosynthesis occurs mainly in the mitochondria, but there also exists an alternative synthesis route for CDP-diacylglycerol that takes place in the endoplasmic reticulum. This second route may supplement this pathway. All membrane-localized enzymes are coloured dark green in the image. First, dihydroxyacetone phosphate (or glycerone phosphate) from glycolysis is used by the cytosolic enzyme glycerol-3-phosphate dehydrogenase [NAD(+)] to synthesize sn-glycerol 3-phosphate. Second, the mitochondrial outer membrane enzyme glycerol-3-phosphate acyltransferase esterifies an acyl-group to the sn-1 position of sn-glycerol 3-phosphate to form 1-acyl-sn-glycerol 3-phosphate (lysophosphatidic acid or LPA). Third, the enzyme 1-acyl-sn-glycerol-3-phosphate acyltransferase converts LPA into phosphatidic acid (PA or 1,2-diacyl-sn-glycerol 3-phosphate) by esterifying an acyl-group to the sn-2 position of the glycerol backbone. PA is then transferred to the inner mitochondrial membrane to continue cardiolipin synthesis. Fourth, magnesium-dependent phosphatidate cytidylyltransferase catalyzes the conversion of PA into CDP-diacylglycerol. Fifth, CDP-diacylglycerol--glycerol-3-phosphate 3-phosphatidyltransferase synthesizes phosphatidylglycerophosphate (PGP). Sixth, phosphatidylglycerophosphatase and protein-tyrosine phosphatase dephosphorylates PGP to form phosphatidylglycerol (PG). Last, cardiolipin synthase catalyzes the synthesis of cardiolipin by transferring a phosphatidyl group from a second CDP-diacylglycerol to PG. It requires a divalent metal cation cofactor.

Proteins:
Glycerol-3-phosphate dehydrogenase [NAD(+)], cytoplasmic (GPD1, P21695); 1-Acyl-sn-glycerol-3-phosphate acyltransferase epsilon (AGPAT5, Q9NUQ2); Phosphatidate cytidylyltransferase 2 (CDS2, O95674); CDP-diacylglycerol--glycerol-3-phosphate 3-phosphatidyltransferase, mitochondrial (PGS1, Q32NB8); Phosphatidylglycerophosphatase and protein-tyrosine phosphatase 1 (PTPMT1, Q8WUK0); Cardiolipin synthase (CRLS1, Q9UJA2); Glycerol-3-phosphate acyltransferase

Genes in the diagram:
GPAM

Metabolites:
Anteisoheneicosanoyl-CoA; CDP-DG(i-21:0/a-25:0); Coenzyme A; Cytidine monophosphate; Cytidine triphosphate; Dihydroxyacetone phosphate; Glycerol 3-phosphate; Hydrogen Ion; LysoPA(14:0/0:0); NAD; NADH; PG(16:0/16:0); Phosphate; Pyrophosphate; Tetradecanoyl-CoA ; Water

Reactions among these elements:
1. Dihydroxyacetone phosphate + NADH => Glycerol 3-phosphate + NAD; catalysed by Glycerol-3-phosphate dehydrogenase [NAD(+)], cytoplasmic (GPD1)
2. Tetradecanoyl-CoA  + Glycerol 3-phosphate => Coenzyme A + LysoPA(14:0/0:0); catalysed by Glycerol-3-phosphate acyltransferase (GPAM), glycerol-3-phosphate acyltransferase

References:
PMID 16678169, PMID 21173190, PMID 22409430, PMID 16460752